One subsystem of AGORA2 Staphylococcus aureus subsp aureus IS 250, a genome-scale metabolic model of Staphylococcus aureus subsp aureus IS 250, version 2.01: 3 reactions and 1 gene.

1. Myo-Inositol 1-Phosphatase, EC 3.1.3.25
   Water + 1D-myo-inositol 1-phosphate(2-) => myo-inositol + hydrogenphosphate  (cytosol)
   Genes: IS250_RS02560

2. Myo-Inositol 3-Phosphatase, EC 3.1.3.25
   Water + 1D-myo-inositol 3-phosphate(2-) => myo-inositol + hydrogenphosphate  (cytosol)
   Genes: IS250_RS02560

3. Myo-Inositol 4-Phosphatase, EC 3.1.3.25
   Water + 1D-myo-inositol 4-phosphate(2-) => myo-inositol + hydrogenphosphate  (cytosol)
   Genes: IS250_RS02560

Subsystem: Inositol phosphate metabolism